89014.75 (emmamglass/ProbioticsAndWomensHealth): Histidine metabolism
Organism: Blautia luti
12 reactions and 13 genes.
The model file names no subsystems; reactions are grouped by the subsystem or pathway that their identifiers have in BiGG, VMH, KEGG or MetaCyc, so a group may be only a fragment of its pathway.
Gene identifiers with a prefix, such as rob:CK5_26330, appear to be sequence matches in KEGG and can belong to other species.

reaction | equation | compartment | EC | gene rule | PMID
Phosphoribosyladenosine Triphosphate:Pyrophosphate Phosphoribosyltransferase | ATP + PRPP → Phosphoribosyl-ATP + PPi + H+ | cytosol | 2.4.2.17 | rob:CK5_26330 or rum:CK1_07900 | -
Phosphoribosyl-Atp Pyrophosphatase | H2O + Phosphoribosyl-ATP → Phosphoribosyl-AMP + PPi + 2 H+ | cytosol | 3.6.1.31 | rum:CK1_07930 | -
1-(5-phospho-D-ribosyl)-AMP 1,6-hydrolase | H2O + Phosphoribosyl-AMP ⇌ phosphoribosylformiminoaicar-phosphate | cytosol | 3.5.4.19 | rum:CK1_07930 | -
1-(5-Phosphoribosyl)-5-[(5-Phosphoribosylamino)Methylideneamino]Imidazole-4-Carboxamide Ketol-Isomerase | phosphoribosylformiminoaicar-phosphate ⇌ phosphoribulosylformimino-AICAR-phosphate | cytosol | 5.3.1.16 | rob:CK5_15420 | -
GLUTAMIDOTRANS-RXN | phosphoribulosylformimino-AICAR-phosphate + L-Glutamine → D-erythro-imidazol-glycerol-phosphate + L-Glutamate + H+ + AICAR | cytosol | 2.4.2.-, 4.1.3.-, 4.3.2.10 | rum:CK1_33690 or rum:CK1_33680 | -
5-Amino-2-oxopentanoate:2-oxoglutarate aminotransferase | imidazole acetol-phosphate + L-Glutamate ⇌ 2-Oxoglutarate + L-histidinol-phosphate | cytosol | 2.6.1.9 | rob:CK5_16760 | -
HISTIDPHOS-RXN | L-histidinol-phosphate + H2O → L-Histidinol + Phosphate | cytosol | 3.1.3.15 | dfg:B0537_03745 or blab:EYS05_11000 | -
Histidinol dehydrogenase | NAD + L-Histidinol ⇌ NADH + H+ + L-Histidinal | cytosol | 1.1.1.23 | rum:CK1_07910 | -
Histidinal dehydrogenase | L-Histidinal + H2O + NAD ⇌ L-Histidine + NADH + 2 H+ | cytosol | 1.1.1.23 | rum:CK1_07910 | -
5-Formiminotetrahydrofolate:L-glutamate N-formiminotransferase | 5-Formiminotetrahydrofolate + L-Glutamate ⇌ N-Formimino-L-glutamate + Tetrahydrofolate | cytosol | 2.1.2.5 | ttr:Tter_0694 | -
D-erythro-1-(Imidazol-4-yl)glycerol 3-phosphate hydro-lyase | D-erythro-imidazol-glycerol-phosphate → H2O + imidazole acetol-phosphate | cytosol | 4.2.1.19 | rob:CK5_26360 | -
Imidazole acetaldehyde:NAD+ oxidoreductase | Imidazole acetaldehyde + H2O + NAD ⇌ 4-Imidazoleacetate + NADH + 2 H+ | cytosol | 1.2.1.3 | rum:CK1_37570 | -

Genes: rum:CK1_33690, rum:CK1_33680, dfg:B0537_03745, blab:EYS05_11000, rob:CK5_26330, rum:CK1_07900, rob:CK5_16760, ttr:Tter_0694, rob:CK5_15420, rum:CK1_37570, rum:CK1_07910, rob:CK5_26360, rum:CK1_07930